# Fatty acid metabolism - Microbulbifer agarilyticus
KEGG pathway maga01212
Organism: Microbulbifer agarilyticus (Prokaryotes > Bacteria > other Gammaproteobacteria > Microbulbifer)
Derived from the reference map by orthology, which does not show that the pathway is active here.
Only part of this genome's gene assignments is listed here.
Class: Pathway map

Fatty acid biosynthesis, elongation (module M00083, complete in this genome):
1) Acetyl-[acyl-carrier protein] + Malonyl-[acyl-carrier protein] => Acetoacetyl-[acp]. Acetyl-[acyl-carrier protein] + Malonyl-[acyl-carrier protein] <=> Acetoacetyl-[acp] + CO2 + Acyl-carrier protein (R04355, EC 2.3.1.179, 2.3.1.41). Catalysed by 3-oxoacyl-[acyl-carrier-protein] synthase I: Mag101_14565; 3-oxoacyl-[acyl-carrier-protein] synthase II: Mag101_08865.
2) Acetoacetyl-[acp] => (3R)-3-Hydroxybutanoyl-[acyl-carrier protein]. (3R)-3-Hydroxybutanoyl-[acyl-carrier protein] + NADP+ <=> Acetoacetyl-[acp] + NADPH + H+ (R04533, EC 1.1.1.100). Catalysed by 3-oxoacyl-[acyl-carrier protein] reductase: Mag101_00405, Mag101_06010, fabG (Mag101_08875), Mag101_09750, Mag101_11200, fabG (Mag101_11960).
3) (3R)-3-Hydroxybutanoyl-[acyl-carrier protein] => But-2-enoyl-[acyl-carrier protein]. (3R)-3-Hydroxybutanoyl-[acyl-carrier protein] <=> But-2-enoyl-[acyl-carrier protein] + H2O (R04428, EC 4.2.1.59). Catalysed by 3-hydroxyacyl-[acyl-carrier protein] dehydratase / trans-2-decenoyl-[acyl-carrier protein] isomerase: Mag101_14560; 3-hydroxyacyl-[acyl-carrier-protein] dehydratase: Mag101_10790.
4) But-2-enoyl-[acyl-carrier protein] => Butyryl-[acp]. Butyryl-[acp] + NAD+ <=> But-2-enoyl-[acyl-carrier protein] + NADH + H+ (R04429, EC 1.3.1.9). Catalysed by enoyl-[acyl-carrier protein] reductase / trans-2-enoyl-CoA reductase (NAD+): Mag101_13720.
5) Butyryl-[acp] + Malonyl-[acyl-carrier protein] => 3-Oxohexanoyl-[acp]. Butyryl-[acp] + Malonyl-[acyl-carrier protein] <=> 3-Oxohexanoyl-[acp] + CO2 + Acyl-carrier protein (R04952, EC 2.3.1.179, 2.3.1.41). Catalysed by 3-oxoacyl-[acyl-carrier-protein] synthase I: Mag101_14565; 3-oxoacyl-[acyl-carrier-protein] synthase II: Mag101_08865.
6) 3-Oxohexanoyl-[acp] => (3R)-3-Hydroxyhexanoyl-[acyl-carrier protein]. (3R)-3-Hydroxyhexanoyl-[acyl-carrier protein] + NADP+ <=> 3-Oxohexanoyl-[acp] + NADPH + H+ (R04953, EC 1.1.1.100). Catalysed by 3-oxoacyl-[acyl-carrier protein] reductase: Mag101_00405, Mag101_06010, fabG, Mag101_09750, Mag101_11200.
7) (3R)-3-Hydroxyhexanoyl-[acyl-carrier protein] => trans-Hex-2-enoyl-[acp]. (3R)-3-Hydroxyhexanoyl-[acyl-carrier protein] <=> trans-Hex-2-enoyl-[acp] + H2O (R04954, EC 4.2.1.59). Catalysed by 3-hydroxyacyl-[acyl-carrier protein] dehydratase / trans-2-decenoyl-[acyl-carrier protein] isomerase: Mag101_14560; 3-hydroxyacyl-[acyl-carrier-protein] dehydratase: Mag101_10790.
8) trans-Hex-2-enoyl-[acp] => Hexanoyl-[acp]. Hexanoyl-[acp] + NAD+ <=> trans-Hex-2-enoyl-[acp] + NADH + H+ (R04955, EC 1.3.1.9). Catalysed by enoyl-[acyl-carrier protein] reductase / trans-2-enoyl-CoA reductase (NAD+): Mag101_13720.
9) Hexanoyl-[acp] + Malonyl-[acyl-carrier protein] => 3-Oxooctanoyl-[acp]. Hexanoyl-[acp] + Malonyl-[acyl-carrier protein] <=> 3-Oxooctanoyl-[acp] + CO2 + Acyl-carrier protein (R04957, EC 2.3.1.179, 2.3.1.41). Catalysed by 3-oxoacyl-[acyl-carrier-protein] synthase I: Mag101_14565; 3-oxoacyl-[acyl-carrier-protein] synthase II: Mag101_08865.
10) 3-Oxooctanoyl-[acp] => (3R)-3-Hydroxyoctanoyl-[acyl-carrier protein]. (3R)-3-Hydroxyoctanoyl-[acyl-carrier protein] + NADP+ <=> 3-Oxooctanoyl-[acp] + NADPH + H+ (R04536, EC 1.1.1.100). Catalysed by 3-oxoacyl-[acyl-carrier protein] reductase: Mag101_00405, Mag101_06010, fabG, Mag101_09750, Mag101_11200.
11) (3R)-3-Hydroxyoctanoyl-[acyl-carrier protein] => trans-Oct-2-enoyl-[acp]. (3R)-3-Hydroxyoctanoyl-[acyl-carrier protein] <=> trans-Oct-2-enoyl-[acp] + H2O (R04537, EC 4.2.1.59). Catalysed by 3-hydroxyacyl-[acyl-carrier protein] dehydratase / trans-2-decenoyl-[acyl-carrier protein] isomerase: Mag101_14560; 3-hydroxyacyl-[acyl-carrier-protein] dehydratase: Mag101_10790.
12) trans-Oct-2-enoyl-[acp] => Octanoyl-[acp]. Octanoyl-[acp] + NAD+ <=> trans-Oct-2-enoyl-[acp] + NADH + H+ (R04958, EC 1.3.1.9). Catalysed by enoyl-[acyl-carrier protein] reductase / trans-2-enoyl-CoA reductase (NAD+): Mag101_13720.
13) Octanoyl-[acp] + Malonyl-[acyl-carrier protein] => 3-Oxodecanoyl-[acp]. Octanoyl-[acp] + Malonyl-[acyl-carrier protein] <=> 3-Oxodecanoyl-[acp] + CO2 + Acyl-carrier protein (R04960, EC 2.3.1.179, 2.3.1.41). Catalysed by 3-oxoacyl-[acyl-carrier-protein] synthase I: Mag101_14565; 3-oxoacyl-[acyl-carrier-protein] synthase II: Mag101_08865.
14) 3-Oxodecanoyl-[acp] => (3R)-3-Hydroxydecanoyl-[acyl-carrier protein]. (3R)-3-Hydroxydecanoyl-[acyl-carrier protein] + NADP+ <=> 3-Oxodecanoyl-[acp] + NADPH (R04534, EC 1.1.1.100). Catalysed by 3-oxoacyl-[acyl-carrier protein] reductase: Mag101_00405, Mag101_06010, fabG, Mag101_09750, Mag101_11200.
15) (3R)-3-Hydroxydecanoyl-[acyl-carrier protein] => trans-Dec-2-enoyl-[acp]. (3R)-3-Hydroxydecanoyl-[acyl-carrier protein] <=> trans-Dec-2-enoyl-[acp] + H2O (R04535, EC 4.2.1.59). Catalysed by 3-hydroxyacyl-[acyl-carrier protein] dehydratase / trans-2-decenoyl-[acyl-carrier protein] isomerase: Mag101_14560; 3-hydroxyacyl-[acyl-carrier-protein] dehydratase: Mag101_10790.
16) trans-Dec-2-enoyl-[acp] => Decanoyl-[acp]. Decanoyl-[acp] + NAD+ <=> trans-Dec-2-enoyl-[acp] + NADH + H+ (R04961, EC 1.3.1.9). Catalysed by enoyl-[acyl-carrier protein] reductase / trans-2-enoyl-CoA reductase (NAD+): Mag101_13720.
17) Decanoyl-[acp] + Malonyl-[acyl-carrier protein] => 3-Oxododecanoyl-[acp]. Decanoyl-[acp] + Malonyl-[acyl-carrier protein] <=> 3-Oxododecanoyl-[acp] + CO2 + Acyl-carrier protein (R04963, EC 2.3.1.179, 2.3.1.41). Catalysed by 3-oxoacyl-[acyl-carrier-protein] synthase I: Mag101_14565; 3-oxoacyl-[acyl-carrier-protein] synthase II: Mag101_08865.
18) 3-Oxododecanoyl-[acp] => (3R)-3-Hydroxydodecanoyl-[acyl-carrier protein]. (3R)-3-Hydroxydodecanoyl-[acyl-carrier protein] + NADP+ <=> 3-Oxododecanoyl-[acp] + NADPH + H+ (R04964, EC 1.1.1.100). Catalysed by 3-oxoacyl-[acyl-carrier protein] reductase: Mag101_00405, Mag101_06010, fabG, Mag101_09750, Mag101_11200.
19) (3R)-3-Hydroxydodecanoyl-[acyl-carrier protein] => trans-Dodec-2-enoyl-[acp]. (3R)-3-Hydroxydodecanoyl-[acyl-carrier protein] <=> trans-Dodec-2-enoyl-[acp] + H2O (R04965, EC 4.2.1.59). Catalysed by 3-hydroxyacyl-[acyl-carrier protein] dehydratase / trans-2-decenoyl-[acyl-carrier protein] isomerase: Mag101_14560; 3-hydroxyacyl-[acyl-carrier-protein] dehydratase: Mag101_10790.
20) trans-Dodec-2-enoyl-[acp] => Dodecanoyl-[acyl-carrier protein]. Dodecanoyl-[acyl-carrier protein] + NAD+ <=> trans-Dodec-2-enoyl-[acp] + NADH + H+ (R04724, EC 1.3.1.9). Catalysed by enoyl-[acyl-carrier protein] reductase / trans-2-enoyl-CoA reductase (NAD+): Mag101_13720.
21) Dodecanoyl-[acyl-carrier protein] + Malonyl-[acyl-carrier protein] => 3-Oxotetradecanoyl-[acp]. Dodecanoyl-[acyl-carrier protein] + Malonyl-[acyl-carrier protein] <=> 3-Oxotetradecanoyl-[acp] + CO2 + Acyl-carrier protein (R04726, EC 2.3.1.179, 2.3.1.41). Catalysed by 3-oxoacyl-[acyl-carrier-protein] synthase I: Mag101_14565; 3-oxoacyl-[acyl-carrier-protein] synthase II: Mag101_08865.
22) 3-Oxotetradecanoyl-[acp] => (3R)-3-Hydroxytetradecanoyl-[acyl-carrier protein]. (3R)-3-Hydroxytetradecanoyl-[acyl-carrier protein] + NADP+ <=> 3-Oxotetradecanoyl-[acp] + NADPH + H+ (R04566, EC 1.1.1.100). Catalysed by 3-oxoacyl-[acyl-carrier protein] reductase: Mag101_00405, Mag101_06010, fabG, Mag101_09750, Mag101_11200.
23) (3R)-3-Hydroxytetradecanoyl-[acyl-carrier protein] => trans-Tetradec-2-enoyl-[acp]. (3R)-3-Hydroxytetradecanoyl-[acyl-carrier protein] <=> trans-Tetradec-2-enoyl-[acp] + H2O (R04568, EC 4.2.1.59). Catalysed by 3-hydroxyacyl-[acyl-carrier protein] dehydratase / trans-2-decenoyl-[acyl-carrier protein] isomerase: Mag101_14560; 3-hydroxyacyl-[acyl-carrier-protein] dehydratase: Mag101_10790.
24) trans-Tetradec-2-enoyl-[acp] => Tetradecanoyl-[acp]. Tetradecanoyl-[acp] + NAD+ <=> trans-Tetradec-2-enoyl-[acp] + NADH + H+ (R04966, EC 1.3.1.9). Catalysed by enoyl-[acyl-carrier protein] reductase / trans-2-enoyl-CoA reductase (NAD+): Mag101_13720.
25) Tetradecanoyl-[acp] + Malonyl-[acyl-carrier protein] => 3-Oxohexadecanoyl-[acp]. Tetradecanoyl-[acp] + Malonyl-[acyl-carrier protein] <=> 3-Oxohexadecanoyl-[acp] + CO2 + Acyl-carrier protein (R04968, EC 2.3.1.179, 2.3.1.41). Catalysed by 3-oxoacyl-[acyl-carrier-protein] synthase I: Mag101_14565; 3-oxoacyl-[acyl-carrier-protein] synthase II: Mag101_08865.
26) 3-Oxohexadecanoyl-[acp] => (3R)-3-Hydroxypalmitoyl-[acyl-carrier protein]. (3R)-3-Hydroxypalmitoyl-[acyl-carrier protein] + NADP+ <=> 3-Oxohexadecanoyl-[acp] + NADPH + H+ (R04543, EC 1.1.1.100). Catalysed by 3-oxoacyl-[acyl-carrier protein] reductase: Mag101_00405, Mag101_06010, fabG, Mag101_09750, Mag101_11200.
27) (3R)-3-Hydroxypalmitoyl-[acyl-carrier protein] => trans-Hexadec-2-enoyl-[acp]. (3R)-3-Hydroxypalmitoyl-[acyl-carrier protein] <=> trans-Hexadec-2-enoyl-[acp] + H2O (R04544, EC 4.2.1.59). Catalysed by 3-hydroxyacyl-[acyl-carrier protein] dehydratase / trans-2-decenoyl-[acyl-carrier protein] isomerase: Mag101_14560; 3-hydroxyacyl-[acyl-carrier-protein] dehydratase: Mag101_10790.
28) trans-Hexadec-2-enoyl-[acp] => Hexadecanoyl-[acp]. Hexadecanoyl-[acp] + NAD+ <=> trans-Hexadec-2-enoyl-[acp] + NADH + H+ (R04969, EC 1.3.1.9). Catalysed by enoyl-[acyl-carrier protein] reductase / trans-2-enoyl-CoA reductase (NAD+): Mag101_13720.

beta-Oxidation (module M00087, complete in this genome):
1) Palmitoyl-CoA => trans-Hexadec-2-enoyl-CoA. Palmitoyl-CoA + FAD <=> trans-Hexadec-2-enoyl-CoA + FADH2 (R01279, EC 1.3.8.7, 1.3.8.8, 1.3.99.-). Catalysed by acyl-CoA dehydrogenase: Mag101_11305, Mag101_16495; long-chain-acyl-CoA dehydrogenase: Mag101_11340; acyl-CoA dehydrogenase: fadE (Mag101_08720).
2) trans-Hexadec-2-enoyl-CoA <=> (S)-3-Hydroxyhexadecanoyl-CoA. (S)-3-Hydroxyhexadecanoyl-CoA <=> trans-Hexadec-2-enoyl-CoA + H2O (R04738, EC 4.2.1.17). Catalysed by 3-hydroxyacyl-CoA dehydrogenase / enoyl-CoA hydratase / 3-hydroxybutyryl-CoA epimerase: Mag101_11345; 3-hydroxyacyl-CoA dehydrogenase / enoyl-CoA hydratase / 3-hydroxybutyryl-CoA epimerase / enoyl-CoA isomerase: Mag101_06890; enoyl-CoA hydratase: Mag101_05975.
3) (S)-3-Hydroxyhexadecanoyl-CoA <=> 3-Oxopalmitoyl-CoA. (S)-3-Hydroxyhexadecanoyl-CoA + NAD+ <=> 3-Oxopalmitoyl-CoA + NADH + H+ (R04737, EC 1.1.1.35). Catalysed by 3-hydroxyacyl-CoA dehydrogenase / enoyl-CoA hydratase / 3-hydroxybutyryl-CoA epimerase: Mag101_11345; 3-hydroxyacyl-CoA dehydrogenase / enoyl-CoA hydratase / 3-hydroxybutyryl-CoA epimerase / enoyl-CoA isomerase: Mag101_06890.
4) 3-Oxopalmitoyl-CoA <=> Tetradecanoyl-CoA + Acetyl-CoA. Tetradecanoyl-CoA + Acetyl-CoA <=> CoA + 3-Oxopalmitoyl-CoA (R03991, EC 2.3.1.16). Catalysed by acetyl-CoA acyltransferase: Mag101_06895.
5) Tetradecanoyl-CoA => trans-Tetradec-2-enoyl-CoA. Tetradecanoyl-CoA + FAD <=> trans-Tetradec-2-enoyl-CoA + FADH2 (R03990, EC 1.3.8.7, 1.3.8.8, 1.3.99.-). Catalysed by acyl-CoA dehydrogenase: Mag101_11305, Mag101_16495; long-chain-acyl-CoA dehydrogenase: Mag101_11340; acyl-CoA dehydrogenase: fadE.
6) trans-Tetradec-2-enoyl-CoA <=> (S)-3-Hydroxytetradecanoyl-CoA. (S)-3-Hydroxytetradecanoyl-CoA <=> trans-Tetradec-2-enoyl-CoA + H2O (R04740, EC 4.2.1.17). Catalysed by 3-hydroxyacyl-CoA dehydrogenase / enoyl-CoA hydratase / 3-hydroxybutyryl-CoA epimerase: Mag101_11345; 3-hydroxyacyl-CoA dehydrogenase / enoyl-CoA hydratase / 3-hydroxybutyryl-CoA epimerase / enoyl-CoA isomerase: Mag101_06890; enoyl-CoA hydratase: Mag101_05975.
7) (S)-3-Hydroxytetradecanoyl-CoA <=> 3-Oxotetradecanoyl-CoA. (S)-3-Hydroxytetradecanoyl-CoA + NAD+ <=> 3-Oxotetradecanoyl-CoA + NADH (R04739, EC 1.1.1.35). Catalysed by 3-hydroxyacyl-CoA dehydrogenase / enoyl-CoA hydratase / 3-hydroxybutyryl-CoA epimerase: Mag101_11345; 3-hydroxyacyl-CoA dehydrogenase / enoyl-CoA hydratase / 3-hydroxybutyryl-CoA epimerase / enoyl-CoA isomerase: Mag101_06890.
8) 3-Oxotetradecanoyl-CoA <=> Lauroyl-CoA + Acetyl-CoA. Lauroyl-CoA + Acetyl-CoA <=> CoA + 3-Oxotetradecanoyl-CoA (R03858, EC 2.3.1.16). Catalysed by acetyl-CoA acyltransferase: Mag101_06895.
9) Lauroyl-CoA => 2-trans-Dodecenoyl-CoA. Lauroyl-CoA + FAD <=> 2-trans-Dodecenoyl-CoA + FADH2 (R03857, EC 1.3.8.7, 1.3.8.8, 1.3.99.-). Catalysed by acyl-CoA dehydrogenase: Mag101_11305, Mag101_16495; long-chain-acyl-CoA dehydrogenase: Mag101_11340; acyl-CoA dehydrogenase: fadE.
10) 2-trans-Dodecenoyl-CoA <=> (S)-3-Hydroxydodecanoyl-CoA. (S)-3-Hydroxydodecanoyl-CoA <=> 2-trans-Dodecenoyl-CoA + H2O (R04170, EC 4.2.1.17). Catalysed by 3-hydroxyacyl-CoA dehydrogenase / enoyl-CoA hydratase / 3-hydroxybutyryl-CoA epimerase: Mag101_11345; 3-hydroxyacyl-CoA dehydrogenase / enoyl-CoA hydratase / 3-hydroxybutyryl-CoA epimerase / enoyl-CoA isomerase: Mag101_06890; enoyl-CoA hydratase: Mag101_05975.
11) (S)-3-Hydroxydodecanoyl-CoA <=> 3-Oxododecanoyl-CoA. (S)-3-Hydroxydodecanoyl-CoA + NAD+ <=> 3-Oxododecanoyl-CoA + NADH + H+ (R04741, EC 1.1.1.35). Catalysed by 3-hydroxyacyl-CoA dehydrogenase / enoyl-CoA hydratase / 3-hydroxybutyryl-CoA epimerase: Mag101_11345; 3-hydroxyacyl-CoA dehydrogenase / enoyl-CoA hydratase / 3-hydroxybutyryl-CoA epimerase / enoyl-CoA isomerase: Mag101_06890.
12) 3-Oxododecanoyl-CoA <=> Decanoyl-CoA + Acetyl-CoA. Decanoyl-CoA + Acetyl-CoA <=> CoA + 3-Oxododecanoyl-CoA (R04742, EC 2.3.1.16). Catalysed by acetyl-CoA acyltransferase: Mag101_06895.
13) Decanoyl-CoA => trans-Dec-2-enoyl-CoA. Decanoyl-CoA + FAD <=> trans-Dec-2-enoyl-CoA + FADH2 (R04754, EC 1.3.8.7, 1.3.8.8, 1.3.99.-). Catalysed by acyl-CoA dehydrogenase: Mag101_11305, Mag101_16495; long-chain-acyl-CoA dehydrogenase: Mag101_11340; acyl-CoA dehydrogenase: fadE.
14) trans-Dec-2-enoyl-CoA <=> (S)-Hydroxydecanoyl-CoA. (S)-Hydroxydecanoyl-CoA <=> trans-Dec-2-enoyl-CoA + H2O (R04744, EC 4.2.1.17). Catalysed by 3-hydroxyacyl-CoA dehydrogenase / enoyl-CoA hydratase / 3-hydroxybutyryl-CoA epimerase: Mag101_11345; 3-hydroxyacyl-CoA dehydrogenase / enoyl-CoA hydratase / 3-hydroxybutyryl-CoA epimerase / enoyl-CoA isomerase: Mag101_06890; enoyl-CoA hydratase: Mag101_05975.
15) (S)-Hydroxydecanoyl-CoA <=> 3-Oxodecanoyl-CoA. Reaction R04743.
16) 3-Oxodecanoyl-CoA <=> Octanoyl-CoA + Acetyl-CoA. Octanoyl-CoA + Acetyl-CoA <=> CoA + 3-Oxodecanoyl-CoA (R03778, EC 2.3.1.16). Catalysed by acetyl-CoA acyltransferase: Mag101_06895.
17) Octanoyl-CoA => trans-Oct-2-enoyl-CoA. Octanoyl-CoA + FAD <=> trans-Oct-2-enoyl-CoA + FADH2 (R03777, EC 1.3.8.7, 1.3.8.8, 1.3.99.-). Catalysed by acyl-CoA dehydrogenase: Mag101_11305, Mag101_16495; long-chain-acyl-CoA dehydrogenase: Mag101_11340; acyl-CoA dehydrogenase: fadE.
18) trans-Oct-2-enoyl-CoA <=> (S)-3-Hydroxyoctanoyl-CoA. (S)-3-Hydroxyoctanoyl-CoA <=> trans-Oct-2-enoyl-CoA + H2O (R04746, EC 4.2.1.17). Catalysed by 3-hydroxyacyl-CoA dehydrogenase / enoyl-CoA hydratase / 3-hydroxybutyryl-CoA epimerase: Mag101_11345; 3-hydroxyacyl-CoA dehydrogenase / enoyl-CoA hydratase / 3-hydroxybutyryl-CoA epimerase / enoyl-CoA isomerase: Mag101_06890; enoyl-CoA hydratase: Mag101_05975.
19) (S)-3-Hydroxyoctanoyl-CoA <=> 3-Oxooctanoyl-CoA. (S)-3-Hydroxyoctanoyl-CoA + NAD+ <=> 3-Oxooctanoyl-CoA + NADH + H+ (R04745, EC 1.1.1.35). Catalysed by 3-hydroxyacyl-CoA dehydrogenase / enoyl-CoA hydratase / 3-hydroxybutyryl-CoA epimerase: Mag101_11345; 3-hydroxyacyl-CoA dehydrogenase / enoyl-CoA hydratase / 3-hydroxybutyryl-CoA epimerase / enoyl-CoA isomerase: Mag101_06890.
20) 3-Oxooctanoyl-CoA <=> Hexanoyl-CoA + Acetyl-CoA. Hexanoyl-CoA + Acetyl-CoA <=> CoA + 3-Oxooctanoyl-CoA (R04747, EC 2.3.1.16). Catalysed by acetyl-CoA acyltransferase: Mag101_06895.
21) Hexanoyl-CoA => trans-Hex-2-enoyl-CoA. Hexanoyl-CoA + FAD <=> trans-Hex-2-enoyl-CoA + FADH2 (R04751, EC 1.3.8.7, 1.3.8.8, 1.3.99.-). Catalysed by acyl-CoA dehydrogenase: Mag101_11305, Mag101_16495; long-chain-acyl-CoA dehydrogenase: Mag101_11340; acyl-CoA dehydrogenase: fadE.
22) trans-Hex-2-enoyl-CoA <=> (S)-Hydroxyhexanoyl-CoA. (S)-Hydroxyhexanoyl-CoA <=> trans-Hex-2-enoyl-CoA + H2O (R04749, EC 4.2.1.17). Catalysed by 3-hydroxyacyl-CoA dehydrogenase / enoyl-CoA hydratase / 3-hydroxybutyryl-CoA epimerase: Mag101_11345; 3-hydroxyacyl-CoA dehydrogenase / enoyl-CoA hydratase / 3-hydroxybutyryl-CoA epimerase / enoyl-CoA isomerase: Mag101_06890.
23) (S)-Hydroxyhexanoyl-CoA <=> 3-Oxohexanoyl-CoA. (S)-Hydroxyhexanoyl-CoA + NAD+ <=> 3-Oxohexanoyl-CoA + NADH + H+ (R04748, EC 1.1.1.35). Catalysed by 3-hydroxyacyl-CoA dehydrogenase / enoyl-CoA hydratase / 3-hydroxybutyryl-CoA epimerase: Mag101_11345; 3-hydroxyacyl-CoA dehydrogenase / enoyl-CoA hydratase / 3-hydroxybutyryl-CoA epimerase / enoyl-CoA isomerase: Mag101_06890.
24) 3-Oxohexanoyl-CoA <=> Butanoyl-CoA + Acetyl-CoA. Acetyl-CoA + Butanoyl-CoA <=> CoA + 3-Oxohexanoyl-CoA (R01177, EC 2.3.1.16, 2.3.1.9). Catalysed by acetyl-CoA C-acetyltransferase: Mag101_11350, Mag101_13355, Mag101_17275, Mag101_17280; acetyl-CoA acyltransferase: Mag101_06895.
25) Butanoyl-CoA <=> Crotonoyl-CoA. Butanoyl-CoA + FAD <=> FADH2 + Crotonoyl-CoA (R01175, EC 1.3.8.7, 1.3.99.-). Catalysed by acyl-CoA dehydrogenase: Mag101_11305, Mag101_16495; acyl-CoA dehydrogenase: fadE.
26) Crotonoyl-CoA <=> (S)-3-Hydroxybutanoyl-CoA. (S)-3-Hydroxybutanoyl-CoA <=> Crotonoyl-CoA + H2O (R03026, EC 4.2.1.17). Catalysed by 3-hydroxyacyl-CoA dehydrogenase / enoyl-CoA hydratase / 3-hydroxybutyryl-CoA epimerase: Mag101_11345; 3-hydroxyacyl-CoA dehydrogenase / enoyl-CoA hydratase / 3-hydroxybutyryl-CoA epimerase / enoyl-CoA isomerase: Mag101_06890; enoyl-CoA hydratase: Mag101_05975.
27) (S)-3-Hydroxybutanoyl-CoA <=> Acetoacetyl-CoA. (S)-3-Hydroxybutanoyl-CoA + NAD+ <=> Acetoacetyl-CoA + NADH + H+ (R01975, EC 1.1.1.35). Catalysed by 3-hydroxyacyl-CoA dehydrogenase / enoyl-CoA hydratase / 3-hydroxybutyryl-CoA epimerase: Mag101_11345; 3-hydroxyacyl-CoA dehydrogenase / enoyl-CoA hydratase / 3-hydroxybutyryl-CoA epimerase / enoyl-CoA isomerase: Mag101_06890.
28) Acetoacetyl-CoA <=> Acetyl-CoA. 2 Acetyl-CoA <=> CoA + Acetoacetyl-CoA (R00238, EC 2.3.1.16, 2.3.1.9). Catalysed by acetyl-CoA C-acetyltransferase: Mag101_11350, Mag101_13355, Mag101_17275, Mag101_17280; acetyl-CoA acyltransferase: Mag101_06895.

Fatty acid biosynthesis, initiation (module M00082, partly present):
1) Acetyl-CoA => Malonyl-CoA. ATP + Acetyl-CoA + HCO3- <=> ADP + Orthophosphate + Malonyl-CoA (R00742, EC 6.4.1.2). Catalysed by acetyl-CoA carboxylase, biotin carboxylase subunit: Mag101_15795; acetyl-CoA carboxylase carboxyl transferase subunit alpha: Mag101_12570; acetyl-CoA carboxylase carboxyl transferase subunit beta: Mag101_11605.
2) Malonyl-CoA => Malonyl-[acyl-carrier protein]. Malonyl-CoA + Acyl-carrier protein <=> CoA + Malonyl-[acyl-carrier protein] (R01626, EC 2.3.1.39). Catalysed by [acyl-carrier-protein] S-malonyltransferase: Mag101_08880.
3) From the substrate of step 1: Acetyl-CoA => Acetyl-[acyl-carrier protein]. Reaction R01624.
4) Acetyl-[acyl-carrier protein] + Malonyl-[acyl-carrier protein] => Acetoacetyl-[acp]. Reaction R04355 (Mag101_14565, Mag101_08865), as in step 1 of module M00083.
Alternative to steps 3-4: Acetyl-CoA + Malonyl-[acyl-carrier protein] => Acetoacetyl-[acp]. Acetyl-CoA + Malonyl-[acyl-carrier protein] <=> Acetoacetyl-[acp] + CoA + CO2 (R10707, EC 2.3.1.180). Catalysed by 3-oxoacyl-[acyl-carrier-protein] synthase III: Mag101_02210; acetoacetyl-[acyl-carrier protein] synthase: Mag101_06885.

Further reactions:
Hexadecanoic acid => Palmitoyl-CoA. ATP + Hexadecanoic acid + CoA <=> AMP + Palmitoyl-CoA + Diphosphate (R01280, EC 6.2.1.3). Catalysed by long-chain-fatty-acid---CoA ligase: Mag101_06745.
Hexadecanoyl-[acp] => 3-Oxostearoyl-[acp]. Hexadecanoyl-[acp] + Malonyl-[acyl-carrier protein] <=> 3-Oxostearoyl-[acp] + Acyl-carrier protein + CO2 (R07762, EC 2.3.1.179, 2.3.1.41). Catalysed by 3-oxoacyl-[acyl-carrier-protein] synthase I: Mag101_14565; 3-oxoacyl-[acyl-carrier-protein] synthase II: Mag101_08865.
3-Oxostearoyl-[acp] => (3R)-3-Hydroxyoctadecanoyl-[acyl-carrier protein]. 3-Oxostearoyl-[acp] + NADPH + H+ <=> (3R)-3-Hydroxyoctadecanoyl-[acyl-carrier protein] + NADP+ (R07763, EC 1.1.1.100). Catalysed by 3-oxoacyl-[acyl-carrier protein] reductase: Mag101_00405, Mag101_06010, fabG, Mag101_09750, Mag101_11200.
(3R)-3-Hydroxyoctadecanoyl-[acyl-carrier protein] => (2E)-Octadecenoyl-[acp]. (3R)-3-Hydroxyoctadecanoyl-[acyl-carrier protein] <=> (2E)-Octadecenoyl-[acp] + H2O (R07764, EC 2.3.1.-, 4.2.1.-). Catalysed by 3-hydroxyacyl-[acyl-carrier-protein] dehydratase: Mag101_10790.
Links Stearoyl-CoA and Oleoyl-CoA. Stearoyl-CoA + 2 Ferrocytochrome b5 + Oxygen + 2 H+ <=> Oleoyl-CoA + 2 Ferricytochrome b5 + 2 H2O (R02222, EC 1.14.19.1). Catalysed by stearoyl-CoA desaturase (Delta-9 desaturase): Mag101_13185.

Modules complete in this genome:
beta-Oxidation, acyl-CoA synthesis (M00086)
Fatty acid biosynthesis, elongation (M00083)
beta-Oxidation (M00087)
